One subsystem of Gut microbiome atlas model msp_0013, a genome-scale metabolic model of Ruminococcus bicirculans (metagenomic species pangenome msp_0013): 5 reactions.
The model file names no subsystems; reactions are grouped by the subsystem or pathway that their identifiers have in BiGG, VMH, KEGG or MetaCyc, so a group may be only a fragment of its pathway.

1. Chloroacetic acid halidohydrolase, EC 3.8.1.2, 3.8.1.3
   H2O + Chloroacetic acid <=> H+ + Cl- + Glycolate  (cytosol)

2. 1,3,4,6-Tetrachloro-1,4-cyclohexadiene chlorohydrolase, EC 3.8.1.5
   H2O + 1,3,4,6-Tetrachloro-1,4-cyclohexadiene <=> H+ + Cl- + 2,4,5-Trichloro-2,5-cyclohexadiene-1-ol  (cytosol)

3. rxn03671, EC 3.8.1.5
   H2O + 2,4,5-Trichloro-2,5-cyclohexadiene-1-ol <=> H+ + Cl- + 2,5-Dichloro-2,5-cyclohexadiene-1,4-diol  (cytosol)

4. beta-hexachlorocyclohexane halidohydrolase, EC 3.8.1.5
   H2O + beta-BHC <=> H+ + Cl- + beta-2,3,4,5,6-Pentachlorocyclohexanol  (cytosol)

5. beta-2,3,4,5,6-Pentachlorocyclohexanol halidohydrolase, EC 3.8.1.5
   H2O + beta-2,3,4,5,6-Pentachlorocyclohexanol <=> H+ + Cl- + beta-2,3,5,6-Tetrachloro-1,4-cyclohexanediol  (cytosol)

Subsystem: Chlorocyclohexane and chlorobenzene degradation